One subsystem of AGORA2 Escherichia coli KTE38, a genome-scale metabolic model of Escherichia coli KTE38, version 2.01: 33 reactions and 41 genes.

1. 3-hydroxycinnamate hydroxylase, EC 1.14.13.-
   3-hydroxycinnamic acid + H+ + NADH + O2 => 2,3-dihydroxicinnamic acid + H2O + NAD+  (cytosol)
   Genes: WG7_RS17070
   MetaNetX MNXR156

2. 2,3-dihydroxycinnamate 1,2-dioxygenase, EC 1.13.11.16
   2,3-dihydroxicinnamic acid + O2 => H+ + 2-hydroxy-6-ketononatrienedioate  (cytosol)
   Genes: WG7_RS17065
   MetaNetX MNXR1547

3. 2-hydroxy-6-ketononotrienedioate hydrolase, EC 3.7.1.14
   H2O + 2-hydroxy-6-ketononatrienedioate => Fumarate + H+ + 2-Oxopent-4-enoate  (cytosol)
   Genes: WG7_RS17060
   MetaNetX MNXR79300

4. 2-oxopent-4-enoate hydratase, EC 4.2.1.80
   H2O + 2-Oxopent-4-enoate => 4-Hydroxy-2-oxopentanoate  (cytosol)
   Genes: WG7_RS17055 or WP_000160731.1
   MetaNetX MNXR69594

5. 4-hydroxy-2-oxopentanoate aldolase, EC 4.1.3.39
   4-Hydroxy-2-oxopentanoate => Acetaldehyde + Pyruvate  (cytosol)
   Genes: (WG7_RS17045 or WP_001013507.1) or (WP_001013507.1 or WG7_RS17045)
   MetaNetX MNXR2997

6. 3-(3-hydroxy-phenyl)propionate hydroxylase, EC 1.14.13.-
   3-(3-hydroxy-phenyl)propionate + H+ + NADH + O2 => 3-(2,3-Dihydroxyphenyl)propanoate + H2O + NAD+  (cytosol)
   Genes: WG7_RS17070
   MetaNetX MNXR162

7. 2,3-dihydroxypheylpropionate 1,2-dioxygenase, EC 1.13.11.16
   3-(2,3-Dihydroxyphenyl)propanoate + O2 => H+ + 2-Hydroxy-6-oxonona-2,4-diene-1,9-dioate  (cytosol)
   Genes: WG7_RS17065
   MetaNetX MNXR75896

8. 2-hydroxy-6-ketonona-2,4-dienedioic acid hydrolase, EC 3.7.1.-
   H2O + 2-Hydroxy-6-oxonona-2,4-diene-1,9-dioate => H+ + 2-Oxopent-4-enoate + Succinate  (cytosol)
   Genes: WG7_RS17060
   MetaNetX MNXR71753

9. Cinnamate dioxygenase, EC 1.14.12.19, 1.14.12.-
   trans-Cinnamate + H+ + NADH + O2 => cis-3-(3-carboxyethenyl)-3,5-cyclohexadiene-1,2-diol + NAD+  (cytosol)
   Genes: WG7_RS04055 or WG7_RS04050
   MetaNetX MNXR1169

10. 2,3-dihydroxycinnamate dehydrogenase, EC 1.3.1.87
   cis-3-(3-carboxyethenyl)-3,5-cyclohexadiene-1,2-diol + NAD+ => 2,3-dihydroxicinnamic acid + H+ + NADH  (cytosol)
   Genes: WG7_RS04040
   MetaNetX MNXR1546

11. 3-deoxy-D-arabino-heptulosonate 7-phosphate synthetase, EC 4.1.2.15
   D-Erythrose 4-phosphate + H2O + Phosphoenolpyruvate => 2-Dehydro-3-deoxy-D-arabino-heptonate 7-phosphate + phosphate  (cytosol)
   Genes: unknown gene and (WG7_RS03745 or WG7_RS11220 or WG7_RS15000) and unknown gene
   MetaNetX MNXR1486

12. 3-dehydroquinate synthase, EC 4.2.3.4
   2-Dehydro-3-deoxy-D-arabino-heptonate 7-phosphate => 3-Dehydroquinate + phosphate  (cytosol)
   Genes: WG7_RS24380 or WP_000439850.1
   MetaNetX MNXR1594

13. 3-dehydroquinate dehydratase, irreversible, EC 4.2.1.10
   3-Dehydroquinate => 3-Dehydroshikimate + H2O  (cytosol)
   Genes: WG7_RS11295
   MetaNetX MNXR55233

14. shikimate dehydrogenase, EC 1.1.1.25
   3-Dehydroshikimate + H+ + NADPH <=> NADP+ + Shikimate  (cytosol)
   Genes: WG7_RS24825 or WG7_RS11300 or (WP_000610344.1 or WP_000038461.1) or WG7_RS20930 or WP_000451225.1 or WP_016236004.1
   MetaNetX MNXR55917

15. shikimate:NAD+ 3-oxidoreductase
   NAD+ + Shikimate <=> 3-Dehydroshikimate + H+ + NADH  (cytosol)
   Genes: WP_016236004.1

16. shikimate kinase, EC 2.7.1.71
   ATP + Shikimate => ADP + H+ + Shikimate 5-phosphate  (cytosol)
   Genes: 1169355.3.4220_1.peg or 1169355.3.512_3.peg
   MetaNetX MNXR4842

17. 3-phosphoshikimate 1-carboxyvinyltransferase, EC 2.5.1.19
   Phosphoenolpyruvate + Shikimate 5-phosphate <=> 5-O-(1-Carboxyvinyl)-3-phosphoshikimate + phosphate  (cytosol)
   Genes: 1169355.3.2665.peg
   MetaNetX MNXR4464

18. chorismate synthase, EC 4.2.3.5
   5-O-(1-Carboxyvinyl)-3-phosphoshikimate => chorismate + phosphate  (cytosol)
   Genes: 1169355.3.3006_9.peg
   MetaNetX MNXR1160

19. chorismate mutase, EC 5.4.99.5
   chorismate => Prephenate  (cytosol)
   Genes: 1169355.3.3329_10_13.peg or 1169355.3.3330_10_23.peg
   MetaNetX MNXR1159

20. L-arogenate aminotransferase
   L-Arogenate + 2-Oxoglutarate <=> L-glutamate + Prephenate  (cytosol)
   Genes: WP_032142886.1 or WG7_RS01000

21. Phenylalanine Transaminase, EC 2.6.1.1, 2.6.1.42, 2.6.1.5, 2.6.1.57, 2.6.1.58, 2.6.1.9
   2-Oxoglutarate + L-phenylalanine <=> L-glutamate + keto-phenylpyruvate  (cytosol)
   Genes: 1169355.3.1440_21.peg or 1169355.3.2176_20.peg or 1169355.3.2645_21.peg or 1169355.3.3396_21.peg or 1169355.3.4979_16.peg
   Rhea 25155; KEGG R00694; MetaNetX MNXR102631

22. Phenylpyruvate:Oxygen Oxidoreductase (Hydroxylating, Decarboxylating), EC 1.13.11.27
   O2 + keto-phenylpyruvate => 2-Hydroxyphenylacetate + CO2  (cytosol)
   Genes: WG7_RS19690 or WG7_RS19690
   Rhea 31110; KEGG R01372; MetaNetX MNXR103126

23. L-arogenate:2-oxoglutarate aminotransferase, EC 2.6.1.57
   L-Arogenate + Oxaloacetate <=> L-aspartate + Prephenate  (cytosol)
   Genes: 1169355.3.1440_21.peg or 1169355.3.2176_20.peg or 1169355.3.2645_21.peg or 1169355.3.3396_21.peg or 1169355.3.4979_16.peg
   MetaNetX MNXR8691

24. prephenate dehydratase, EC 4.2.1.51
   H+ + Prephenate => CO2 + H2O + keto-phenylpyruvate  (cytosol)
   Genes: 1169355.3.3329_10_13.peg
   MetaNetX MNXR4404

25. L-quinate:NADP+ 3-oxidoreductase
   NADP+ + Quinate <=> 3-Dehydroquinate + H+ + NADPH  (cytosol)
   Genes: WP_016236004.1

26. Quinate:NAD+ 5-oxidoreductase
   NAD+ + Quinate <=> 3-Dehydroquinate + H+ + NADH  (cytosol)
   Genes: WP_016236004.1

27. Melilotate 3-monooxygenase, EC 1.14.13.4
   H+ + Melilotate + NADH + O2 => 3-(2,3-Dihydroxyphenyl)propanoate + H2O + NAD+  (cytosol)
   Genes: WG7_RS17070
   MetaNetX MNXR7422

28. Phenylacetate Coenzyme A Ligase, EC 6.2.1.30
   ATP + CoA + phenylacetate => AMP + phenylacetyl-CoA(4-) + Diphosphate  (cytosol)
   Rhea 20959; KEGG R02539; MetaNetX MNXR102315

29. predicted multicomponent oxygenase/reductase subunit for phenylacetic acid degradation, EC 1.14.13.149
   H2O + O2 + phenylacetyl-CoA(4-) => cis-dihydrodiol derivative of phenylacetyl-CoA  (cytosol)

30. Beta-ketoadipyl-CoA thiolase, EC 2.3.1.16
   CoA + cis-dihydrodiol derivative of phenylacetyl-CoA + H2O => Acetyl-CoA + 3-hydroxyadipyl-CoA  (cytosol)

31. L-Phenylalanine Carboxy-Lyase, EC 4.1.1.28, 4.1.1.53
   H+ + L-phenylalanine => CO2 + 2-phenylethanamine  (cytosol)
   Genes: WG7_RS21240 or WP_001005579.1
   Rhea 19720; KEGG R00699; MetaNetX MNXR102650

32. Phenylpropanoate Dioxygenase, EC 1.14.12.19
   H+ + NADH + O2 + Phenylpropanoate => cis-3-(3-carboxyethyl)-3,5-cyclohexadiene-1,2-diol + NAD+  (cytosol)
   Genes: WG7_RS04055 or WG7_RS04050 or (WG7_RS04035 and WG7_RS04045)
   MetaNetX MNXR4410

33. 2,3-dihydroxyphenylpropionate dehydrogenase, EC 1.3.1.87
   cis-3-(3-carboxyethyl)-3,5-cyclohexadiene-1,2-diol + NAD+ => 3-(2,3-Dihydroxyphenyl)propanoate + H+ + NADH  (cytosol)
   Genes: WG7_RS04040
   MetaNetX MNXR1582

Genes: WG7_RS17070, 1169355.3.3329_10_13.peg, 1169355.3.3330_10_23.peg, 1169355.3.3006_9.peg, WG7_RS04055, WG7_RS04050, WG7_RS03745, WG7_RS11220, WG7_RS15000, WG7_RS04040, WG7_RS17065, WG7_RS24380, WP_000439850.1, WG7_RS11295, WG7_RS17060, WG7_RS17045, WP_001013507.1, WP_032142886.1, WG7_RS01000, 1169355.3.1440_21.peg, 1169355.3.2176_20.peg, 1169355.3.2645_21.peg, 1169355.3.3396_21.peg, 1169355.3.4979_16.peg, WG7_RS17055, WP_000160731.1, WG7_RS21240, WP_001005579.1, WG7_RS19690, WG7_RS04035, WG7_RS04045, 1169355.3.2665.peg, WP_016236004.1, WG7_RS24825, WG7_RS11300, WP_000610344.1, WP_000038461.1, WG7_RS20930, WP_000451225.1, 1169355.3.4220_1.peg, 1169355.3.512_3.peg

Subsystem: Phenylalanine metabolism